One subsystem of AGORA2 Streptococcus pneumoniae 2082170, a genome-scale metabolic model of Streptococcus pneumoniae 2082170, version 2.01: 4 reactions and 4 genes.

- Adenine + 5-Phospho-alpha-D-ribose 1-diphosphate -> AMP + Diphosphate in the cytosol. Adenine Phosphoribosyltransferase (EC 2.4.2.7, 2.4.2.8), encoded by AMCSP18_RS11780.
- Guanine + 5-Phospho-alpha-D-ribose 1-diphosphate -> GMP + Diphosphate in the cytosol. Guanine Phosphoribosyltransferase (EC 2.4.2.22, 2.4.2.7, 2.4.2.8), encoded by AMCSP18_RS05305.
- Hypoxanthine + 5-Phospho-alpha-D-ribose 1-diphosphate -> IMP + Diphosphate in the cytosol. Hypoxanthine Phosphoribosyltransferase (Hypoxanthine) (EC 2.4.2.8), encoded by AMCSP18_RS05305.
- 5-Phospho-alpha-D-ribose 1-diphosphate + uracil -> Diphosphate + UMP in the cytosol. uracil phosphoribosyltransferase (EC 2.4.2.9), encoded by (AMCSP18_RS10450 or AMCSP18_RS07910) and AMCSP18_RS10450.

Genes: AMCSP18_RS11780, AMCSP18_RS05305, AMCSP18_RS10450, AMCSP18_RS07910

Subsystem: Nucleotide salvage pathway